One subsystem of AGORA2 Staphylococcus epidermidis NIH05001, a genome-scale metabolic model of Staphylococcus epidermidis NIH05001, version 2.01: 170 reactions and 135 genes (part 2 of 2).

- ATP [cytosol] + Glycylphenylalanine [extracellular space] + H2O [cytosol] → ADP [cytosol] + Glycylphenylalanine [cytosol] + H+ [cytosol] + phosphate [cytosol]. Glycyl-L-phenylalanine transport via ABC system, encoded by HMPREF9973_RS00710 or HMPREF9973_RS00720 or HMPREF9973_RS00715 or HMPREF9973_RS10200 or HMPREF9973_RS00705. MetaNetX MNXR29610.
- ATP [cytosol] + Glycylproline [extracellular space] + H2O [cytosol] → ADP [cytosol] + Glycylproline [cytosol] + H+ [cytosol] + phosphate [cytosol]. Glycyl-L-proline transport via ABC system, encoded by HMPREF9973_RS00710 or HMPREF9973_RS00720 or HMPREF9973_RS00715 or HMPREF9973_RS10200 or HMPREF9973_RS00705. MetaNetX MNXR27780.
- ATP [cytosol] + Glycyl-L-tyrosine [extracellular space] + H2O [cytosol] → ADP [cytosol] + Glycyl-L-tyrosine [cytosol] + H+ [cytosol] + phosphate [cytosol]. Glycyl-L-tyrosine transport via ABC system, encoded by HMPREF9973_RS00710 or HMPREF9973_RS00720 or HMPREF9973_RS00715 or HMPREF9973_RS10200 or HMPREF9973_RS00705. MetaNetX MNXR29611.
- Glycine [extracellular space] + H+ [extracellular space] ⇌ Glycine [cytosol] + H+ [cytosol]. Glycine Reversible Transport via Proton Symport, encoded by 979221.3.1592_7.peg or 979221.3.1889_7.peg or 979221.3.981_7.peg. MetaNetX MNXR100368.
- H2O [extracellular space] ⇌ H2O [cytosol]. H2O Transport via Diffusion, no gene assigned. MetaNetX MNXR98641.
- ATP [cytosol] + H2O [cytosol] + Protoheme [extracellular space] → ADP [cytosol] + H+ [cytosol] + Protoheme [cytosol] + phosphate [cytosol]. Heme transport via ABC system (EC 3.6.3.41), encoded by HMPREF9973_RS07205 and HMPREF9973_RS07215 and HMPREF9973_RS07210. MetaNetX MNXR76153.
- ATP [cytosol] + H2O [cytosol] + Hg2+ [cytosol] → ADP [cytosol] + H+ [cytosol] + Hg2+ [extracellular space] + phosphate [cytosol]. Mercury (Hg+2) ABC transporter, encoded by HMPREF9973_RS00270. MetaNetX MNXR2956.
- L-histidine [cytosol] ⇌ L-histidine [extracellular space]. Transport of L-Histidine by Y+ Transporter, encoded by 979221.3.459_16.peg.
- 4-Amino-5-hydroxymethyl-2-methylpyrimidine [extracellular space] + ATP [cytosol] + H2O [cytosol] → 4-Amino-5-hydroxymethyl-2-methylpyrimidine [cytosol] + ADP [cytosol] + H+ [cytosol] + phosphate [cytosol]. Hydroxymethylpyrimidine transport via ABC, encoded by 979221.3.1793_29.peg or 979221.3.1794_28.peg.
- H+ [extracellular space] + L-isoleucine [extracellular space] ⇌ H+ [cytosol] + L-isoleucine [cytosol]. L-isoleucine reversible transport via proton symport, encoded by HMPREF9973_RS06550 or HMPREF9973_RS10245 or HMPREF9973_RS02620. MetaNetX MNXR3095.
- L-isoleucine [extracellular space] + Sodium [extracellular space] → L-isoleucine [cytosol] + Sodium [cytosol]. Transport of L-Isoleucine  via Sodium Symport, encoded by 979221.3.2043_27.peg or 979221.3.514_27.peg. MetaNetX MNXR100823.
- H+ + Indolepyruvate ⇌ CO2 + indol-3-ylacetaldehyde in the cytosol. Indole-3-pyruvate decarboxylase (EC 4.1.1.43, 4.1.1.74), encoded by HMPREF9973_RS02695. MetaNetX MNXR3106.
- H+ [extracellular space] + Inosine [extracellular space] ⇌ H+ [cytosol] + Inosine [cytosol]. Inosine Transport in via Proton Symport, Reversible, encoded by HMPREF9973_RS01625. MetaNetX MNXR100850.
- Lactose [extracellular space] + Phosphoenolpyruvate [cytosol] → Lactose 6-phosphate [cytosol] + Pyruvate [cytosol]. Lactose transport via PEP:Pyr PTS (EC 2.8.3.1), encoded by HMPREF9973_RS07140 or HMPREF9973_RS07135 or HMPREF9973_RS07140. MetaNetX MNXR3198.
- H+ [extracellular space] + L-leucine [extracellular space] ⇌ H+ [cytosol] + L-leucine [cytosol]. L-leucine reversible transport via proton symport, encoded by HMPREF9973_RS06550 or HMPREF9973_RS10245 or HMPREF9973_RS02620. MetaNetX MNXR3223.
- L-leucine [extracellular space] + Sodium [extracellular space] → L-leucine [cytosol] + Sodium [cytosol]. Transport of L-Leucine via Sodium Symport, encoded by 979221.3.2043_27.peg or 979221.3.514_27.peg. MetaNetX MNXR101056.
- H+ [extracellular space] + L-lysine [cytosol] → H+ [cytosol] + L-lysine [extracellular space]. L-lysine transport out via proton antiport (cytoplasm to extracellular), encoded by HMPREF9973_RS03915.
- H+ [extracellular space] + L-lactate [extracellular space] ⇌ H+ [cytosol] + L-lactate [cytosol]. L-Lactate Reversible Transport via Proton Symport, encoded by EQW00_RS02930 or HMPREF9973_RS10625. MetaNetX MNXR101277.
- L-malate [extracellular space] + Sodium [extracellular space] ⇌ L-malate [cytosol] + Sodium [cytosol]. na1[c]/malate symporter, encoded by HMPREF9973_RS10420. MetaNetX MNXR27594.
- H+ [extracellular space] + L-malate [extracellular space] ⇌ H+ [cytosol] + L-malate [cytosol]. L-malate reversible transport via proton symport, encoded by HMPREF9973_RS10420. MetaNetX MNXR3409.
- ATP [cytosol] + H2O [cytosol] + Maltose [extracellular space] → ADP [cytosol] + H+ [cytosol] + Maltose [cytosol] + phosphate [cytosol]. maltose transport via ABC system (EC 3.6.3.19), no gene assigned. MetaNetX MNXR3403.
- Maltose [extracellular space] + Phosphoenolpyruvate [cytosol] → Maltose 6-phosphate [cytosol] + Pyruvate [cytosol]. maltose transport via PEP:Pyr PTS, encoded by unknown genes and HMPREF9973_RS07605. MetaNetX MNXR3404.
- D-Mannose 6-phosphate [extracellular space] + 2 phosphate [cytosol] → D-Mannose 6-phosphate [cytosol] + 2 phosphate [extracellular space]. Mannose-6-phosphate transport via phosphate antiport, encoded by HMPREF9973_RS00950. MetaNetX MNXR3419.
- ATP [cytosol] + H2O [cytosol] + D-Mannose [extracellular space] → ADP [cytosol] + H+ [cytosol] + D-Mannose [cytosol] + phosphate [cytosol]. mannose transport via ABC transporter, no gene assigned.
- D-Mannose [extracellular space] + Phosphoenolpyruvate [cytosol] → D-Mannose 6-phosphate [cytosol] + Pyruvate [cytosol]. D-mannose transport via PEP:Pyr PTS, encoded by unknown gene and HMPREF9973_RS01085 and HMPREF9973_RS07605 and HMPREF9973_RS01085 and HMPREF9973_RS01085. MetaNetX MNXR3429.
- ATP [cytosol] + H2O [cytosol] + L-methionyl-L-alanine [extracellular space] → ADP [cytosol] + H+ [cytosol] + L-methionyl-L-alanine [cytosol] + phosphate [cytosol]. L-methionyl-L-alanine transport via ABC system, encoded by HMPREF9973_RS00710 or HMPREF9973_RS00720 or HMPREF9973_RS00715 or HMPREF9973_RS10200 or HMPREF9973_RS00705. MetaNetX MNXR79907.
- ATP [cytosol] + H2O [cytosol] + D-Methionine [extracellular space] → ADP [cytosol] + H+ [cytosol] + D-Methionine [cytosol] + phosphate [cytosol]. D-methionine transport via ABC system, encoded by (WP_001831988.1 or gmpC or HMPREF9973_RS03210 or HMPREF9973_RS02830) and (HMPREF9973_RS03205 or HMPREF9973_RS02825) and unknown gene. MetaNetX MNXR3489.
- ATP [cytosol] + H2O [cytosol] + L-Methionine Sulfoxide [extracellular space] → ADP [cytosol] + H+ [cytosol] + L-Methionine Sulfoxide [cytosol] + phosphate [cytosol]. L-methionine S-oxide transport via ABC system, encoded by unknown gene and (HMPREF9973_RS02825 or HMPREF9973_RS03205) and (HMPREF9973_RS02830 or HMPREF9973_RS03210 or WP_001831988.1 or gmpC). MetaNetX MNXR3496.
- ATP [cytosol] + H2O [cytosol] + L-methionine-R-sulfoxide [extracellular space] → ADP [cytosol] + H+ [cytosol] + L-methionine-R-sulfoxide [cytosol] + phosphate [cytosol]. L-methionine R-oxide transport via ABC system, encoded by (HMPREF9973_RS02830 or HMPREF9973_RS03210 or WP_001831988.1 or gmpC) and unknown gene and (HMPREF9973_RS03205 or HMPREF9973_RS02825). MetaNetX MNXR27805.
- ATP [cytosol] + H2O [cytosol] + L-methionine [extracellular space] → ADP [cytosol] + H+ [cytosol] + L-methionine [cytosol] + phosphate [cytosol]. L-methionine transport via ABC system, encoded by 979221.3.1923_25.peg or 979221.3.1924_24.peg or 979221.3.1925_23.peg. MetaNetX MNXR3503.
- H+ [extracellular space] + L-methionine [extracellular space] ⇌ H+ [cytosol] + L-methionine [cytosol]. L-methionine reversible transport via proton symport, encoded by 979221.3.1965.peg.
- Menaquinone 8 [cytosol] ⇌ Menaquinone 8 [extracellular space]. Menaquinone Secretion/ Uptake (Menaquinone 8), no gene assigned.
- D-Mannitol [extracellular space] + Phosphoenolpyruvate [cytosol] → D-Mannitol 1-phosphate [cytosol] + Pyruvate [cytosol]. mannitol transport via PEP:Pyr PTS, encoded by HMPREF9973_RS07605 and unknown genes. MetaNetX MNXR38088.
- ATP [cytosol] + H2O [cytosol] + Mn2+ [extracellular space] → ADP [cytosol] + H+ [cytosol] + Mn2+ [cytosol] + phosphate [cytosol]. manganese transport via ABC system (EC 3.6.3.35), encoded by HMPREF9973_RS06620 and HMPREF9973_RS06625 and unknown gene and HMPREF9973_RS06630. MetaNetX MNXR19986.
- H+ [extracellular space] + Mn2+ [extracellular space] → H+ [cytosol] + Mn2+ [cytosol]. manganese transport in via proton symport, encoded by HMPREF9973_RS07670. MetaNetX MNXR69476.
- Menaquinone 7 [cytosol] → Menaquinone 7 [extracellular space]. Menaquinone 7 secretion, no gene assigned.
- H+ [cytosol] + Nicotinate [cytosol] ⇌ H+ [extracellular space] + Nicotinate [extracellular space]. Nicotinic acid transport by proton symport reversible, no gene assigned.
- H+ [extracellular space] + Sodium [cytosol] → H+ [cytosol] + Sodium [extracellular space]. sodium transport out via proton antiport, encoded by HMPREF9973_RS05220 or (HMPREF9973_RS04060 or HMPREF9973_RS06635) or ((HMPREF9973_RS06635 or HMPREF9973_RS04060) and (WP_002504018.1 or HMPREF9973_RS02960)).
- Ammonium [extracellular space] ⇌ Ammonium [cytosol]. Transport of Ammonium ion (EC 3.2.1.18), no gene assigned. MetaNetX MNXR82602.
- Nitrite [cytosol] + Nitrate [extracellular space] → Nitrite [extracellular space] + Nitrate [cytosol]. nitrate transport in via nitrite antiport, encoded by 979221.3.1424_9.peg.
- O2 [extracellular space] → O2 [cytosol]. O2 transport in via diffusion, no gene assigned.
- oxalate(2-) [cytosol] → oxalate(2-) [extracellular space]. Oxalate secretion by diffusion, no gene assigned.
- ATP [cytosol] + H2O [cytosol] + Lead [cytosol] → ADP [cytosol] + H+ [cytosol] + Lead [extracellular space] + phosphate [cytosol]. Lead (Pb+2) ABC transporter, encoded by HMPREF9973_RS00270. MetaNetX MNXR94339.
- Pimelate [extracellular space] ⇌ Pimelate [cytosol]. pimelate transport via diffusion, reversible, no gene assigned.
- ATP [cytosol] + H2O [cytosol] + phosphate [extracellular space] → ADP [cytosol] + H+ [cytosol] + 2 phosphate [cytosol]. phosphate transport via ABC system (EC 3.6.3.27), encoded by HMPREF9973_RS07515 and HMPREF9973_RS07520 and HMPREF9973_RS07510 and HMPREF9973_RS07525. MetaNetX MNXR4293.
- H+ [extracellular space] + phosphate [extracellular space] ⇌ H+ [cytosol] + phosphate [cytosol]. Transport of Orthophosphate (EC 3.2.1.18), encoded by HMPREF9973_RS06505. MetaNetX MNXR4295.
- Sodium [extracellular space] + (R)-Pantothenate [extracellular space] → Sodium [cytosol] + (R)-Pantothenate [cytosol]. Pantothenate sodium symporter, encoded by 979221.3.88_1.peg. MetaNetX MNXR103054.
- H+ [cytosol] + Diphosphate [cytosol] → H+ [extracellular space] + Diphosphate [extracellular space]. Diphosphate export via proton symport, encoded by HMPREF9973_RS06505. MetaNetX MNXR29077.
- Sodium [extracellular space] + L-proline [extracellular space] ⇌ Sodium [cytosol] + L-proline [cytosol]. proline transporter, encoded by HMPREF9973_RS12295. MetaNetX MNXR4455.
- ATP [cytosol] + H2O [cytosol] + Putrescine [extracellular space] → ADP [cytosol] + H+ [cytosol] + phosphate [cytosol] + Putrescine [cytosol]. Putrescine-ABC transport (EC 3.6.3.31), encoded by HMPREF9973_RS07645 and HMPREF9973_RS07650 and HMPREF9973_RS07655 and HMPREF9973_RS07640 and unknown genes. MetaNetX MNXR29076.
- ATP [cytosol] + H2O [cytosol] + Pyridoxal [extracellular space] → ADP [cytosol] + H+ [cytosol] + phosphate [cytosol] + Pyridoxal [cytosol]. Pyridoxal transport via ECF transporter, no gene assigned.
- H+ [extracellular space] + Riboflavin [extracellular space] ⇌ H+ [cytosol] + Riboflavin [cytosol]. riboflavin transport in via proton symport reversible, encoded by HMPREF9973_RS12100. MetaNetX MNXR4624.
- Phosphoenolpyruvate [cytosol] + Salicin [extracellular space] → Pyruvate [cytosol] + Salicin 6-phosphate [cytosol]. salicin transport via PEP:Pyr PTS, encoded by unknown genes and HMPREF9973_RS07605 and unknown genes. MetaNetX MNXR55898.
- Phosphoenolpyruvate [cytosol] + D-glucitol [extracellular space] → Pyruvate [cytosol] + D-Sorbitol 6-phosphate [cytosol]. D sorbitol transport via PEPPyr PTS, encoded by unknown genes and HMPREF9973_RS07605. MetaNetX MNXR4785.
- H+ [extracellular space] + L-serine [extracellular space] ⇌ H+ [cytosol] + L-serine [cytosol]. L-serine reversible transport via proton symport, encoded by HMPREF9973_RS07860 or HMPREF9973_RS03365 or EQW00_RS02040 or WP_001830761.1 or HMPREF9973_RS04850. MetaNetX MNXR104352.
- ATP [cytosol] + H2O [cytosol] + Siroheme [extracellular space] → ADP [cytosol] + H+ [cytosol] + phosphate [cytosol] + Siroheme [cytosol]. Siroheme transport via ABC system, no gene assigned.
- H+ [extracellular space] + sulfate [extracellular space] ⇌ H+ [cytosol] + sulfate [cytosol]. sulfate transport in via proton symport, no gene assigned. MetaNetX MNXR4870.
- ATP [cytosol] + H2O [cytosol] + Spermidine [extracellular space] → ADP [cytosol] + H+ [cytosol] + phosphate [cytosol] + Spermidine [cytosol]. spermidine transport via ABC system (EC 3.6.3.31), encoded by HMPREF9973_RS07640 and unknown genes and HMPREF9973_RS07645 and HMPREF9973_RS07655 and HMPREF9973_RS07650. MetaNetX MNXR29075.
- H+ [extracellular space] + Succinate [extracellular space] ⇌ H+ [cytosol] + Succinate [cytosol]. succinate transport via proton symport, no gene assigned. MetaNetX MNXR4949.
- Phosphoenolpyruvate [cytosol] + Sucrose [extracellular space] → Pyruvate [cytosol] + Sucrose 6-phosphate [cytosol]. sucrose transport via PEP:Pyr PTS (EC 2.7.1.69), encoded by unknown gene and HMPREF9973_RS07605 and HMPREF9973_RS10570 and HMPREF9973_RS10570. MetaNetX MNXR4963.
- H+ [extracellular space] + Thymidine [extracellular space] ⇌ H+ [cytosol] + Thymidine [cytosol]. Thymidine Transport in via Proton Symport Reversible, encoded by HMPREF9973_RS01625. MetaNetX MNXR5042.
- ATP [cytosol] + H2O [cytosol] + Thiamin [extracellular space] → ADP [cytosol] + H+ [cytosol] + phosphate [cytosol] + Thiamin [cytosol]. thiamine transport via ABC system, encoded by 979221.3.480_23.peg. MetaNetX MNXR5051.
- H+ [extracellular space] + L-threonine [extracellular space] ⇌ H+ [cytosol] + L-threonine [cytosol]. L-threonine reversible transport via proton symport, no gene assigned. MetaNetX MNXR5067.
- Phosphoenolpyruvate [cytosol] + Trehalose [extracellular space] → Pyruvate [cytosol] + alpha,alpha-Trehalose 6-phosphate [cytosol]. trehalose transport via PEP:Pyr PTS (EC 2.7.1.69), encoded by unknown gene and HMPREF9973_RS07605 and unknown genes. MetaNetX MNXR5126.
- H+ [extracellular space] + uracil [extracellular space] → H+ [cytosol] + uracil [cytosol]. uracil transport in via proton symport, encoded by HMPREF9973_RS11150 or EQW00_RS08245.
- Urea [extracellular space] ⇌ Urea [cytosol]. Urea Transport via Facilitate Diffusion, encoded by HMPREF9973_RS06775. MetaNetX MNXR105156.
- H+ [extracellular space] + Uridine [extracellular space] ⇌ H+ [cytosol] + Uridine [cytosol]. Uridine Transport in via Proton Symport Reversible, encoded by HMPREF9973_RS01625. MetaNetX MNXR5310.
- H+ [extracellular space] + L-valine [extracellular space] ⇌ H+ [cytosol] + L-valine [cytosol]. L-valine reversible transport via proton symport, encoded by HMPREF9973_RS06550 or HMPREF9973_RS02620 or HMPREF9973_RS10245. MetaNetX MNXR5323.
- Sodium [extracellular space] + L-valine [extracellular space] → Sodium [cytosol] + L-valine [cytosol]. L-Valine Transport in via Sodium Symport, encoded by 979221.3.2043_27.peg or 979221.3.514_27.peg. MetaNetX MNXR105189.
- H+ [extracellular space] + Xanthine [extracellular space] → H+ [cytosol] + Xanthine [cytosol]. xanthine transport in via proton symport, encoded by 979221.3.1366.peg.
- ATP [cytosol] + H2O [cytosol] + Zinc [extracellular space] → ADP [cytosol] + H+ [cytosol] + phosphate [cytosol] + Zinc [cytosol]. zinc transport via ABC system (EC 3.6.3.5), encoded by (HMPREF9973_RS05235 or HMPREF9973_RS10150) and HMPREF9973_RS09630 and HMPREF9973_RS09625. MetaNetX MNXR5385.
- L-glutamate [extracellular space] + Sodium [extracellular space] → L-glutamate [cytosol] + Sodium [cytosol]. Major Facilitator (Mfs) Tcdb:2.A.18.6.3, encoded by HMPREF9973_RS10720.
- L-arginine [extracellular space] + Ornithine [cytosol] ⇌ L-arginine [cytosol] + Ornithine [extracellular space]. Y+Lat2 Utilized Transport, encoded by 979221.3.2026.peg or 979221.3.504.peg. MetaNetX MNXR30738.
- Chloride [extracellular space] ⇌ Chloride [cytosol]. Major Facilitator(MFS) TCDB:2.A.1.14.6, no gene assigned. MetaNetX MNXR1218.
- 7-Aminoclonazepam [extracellular space] ⇌ 7-Aminoclonazepam [cytosol]. 7-Aminoclonazepam transport, reversible, hypothetical reaction, no gene assigned.
- 7-Amino Nitrozepam [extracellular space] ⇌ 7-Amino Nitrozepam [cytosol]. 7-Amino Nitrozepam transport, reversible, hypothetical reaction, no gene assigned.
- Chloramphenicol [extracellular space] ⇌ Chloramphenicol [cytosol]. Chloramphenicol transport, reversible, hypothetical reaction, no gene assigned.
- Clonazepam [extracellular space] ⇌ Clonazepam [cytosol]. Clonazepam transport, reversible, hypothetical reaction, no gene assigned.
- Nitrosochloramphenicol [extracellular space] ⇌ Nitrosochloramphenicol [cytosol]. Nitrosochloramphenicol transport, reversible, hypothetical reaction, no gene assigned.
- Nitrazepam, Benzalin, Neozepam [extracellular space] ⇌ Nitrazepam, Benzalin, Neozepam [cytosol]. Nitrazepam transport, reversible, hypothetical reaction, no gene assigned.
- ATP [cytosol] + Cu2+ [extracellular space] + H2O [cytosol] → ADP [cytosol] + Cu2+ [cytosol] + H+ [cytosol] + phosphate [cytosol]. Copper transport via ABC system (EC 3.6.3.4), encoded by HMPREF9973_RS00270 or HMPREF9973_RS04890 or WP_001063928.1. MetaNetX MNXR19990.
- ATP [cytosol] + Cu2+ [cytosol] + H2O [cytosol] → ADP [cytosol] + Cu2+ [extracellular space] + H+ [cytosol] + phosphate [cytosol]. Copper export via ATPase (EC 3.6.3, 3.6.3.4), encoded by WP_001063928.1 or HMPREF9973_RS00270 or HMPREF9973_RS04890. MetaNetX MNXR19990.
- potassium [extracellular space] ⇌ potassium [cytosol]. potassium transport via uniport reversible (facilitated diffusion), no gene assigned. MetaNetX MNXR3189.
- H+ [extracellular space] + potassium [cytosol] → H+ [cytosol] + potassium [extracellular space]. potassium proton antiporter irreversible, encoded by HMPREF9973_RS07625.
- potassium [cytosol] + Ammonium [extracellular space] → potassium [extracellular space] + Ammonium [cytosol]. ammonium transport out via K+ antiport, encoded by HMPREF9973_RS07355. MetaNetX MNXR83450.
- ATP [cytosol] + H2O [cytosol] + magnesium [extracellular space] → ADP [cytosol] + H+ [cytosol] + magnesium [cytosol] + phosphate [cytosol]. magnesium transport via ABC system (EC 3.6.3.2), no gene assigned. MetaNetX MNXR3513.
- magnesium [cytosol] ⇌ magnesium [extracellular space]. magnesium transport in/out via permease (no H+), encoded by WP_002484738.1 or (HMPREF9973_RS10575 or HMPREF9973_RS10710). MetaNetX MNXR3516.
- ATP [cytosol] + H2O [cytosol] + D-ribose [cytosol] → ADP [cytosol] + H+ [cytosol] + phosphate [cytosol] + D-ribose [extracellular space]. D-ribose transport out via ABC system, encoded by HMPREF9973_RS05040 and unknown genes. MetaNetX MNXR69860.
- ATP [cytosol] + H2O [cytosol] + D-ribose [extracellular space] → ADP [cytosol] + H+ [cytosol] + phosphate [cytosol] + D-ribose [cytosol]. D-ribose transport via ABC system (EC 3.6.3.17), encoded by unknown genes and HMPREF9973_RS05040 and unknown gene) or HMPREF9973_RS05035. MetaNetX MNXR69860.

Subsystem: Transport, extracellular